Lysine metabolism in Escherichia coli PA38
Subsystem of AGORA2 Escherichia coli PA38, a genome-scale metabolic model of Escherichia coli PA38, version 2.01. It holds 15 reactions and 11 genes.

- L-Aspartate 4-semialdehyde + Pyruvate <=> 4-hydroxy-tetrahydrodipicolinate + H2O + H+ in the cytosol. 4-hydroxy-tetrahydrodipicolinate synthase, encoded by 1005506.3.3063.peg.
- 4-hydroxy-tetrahydrodipicolinate + H+ + NADH <=> H2O + NAD+ + 2,3,4,5-Tetrahydrodipicolinate in the cytosol. 4-hydroxy-tetrahydrodipicolinate reductase, encoded by 1005506.3.19.peg.
- H2O + Succinyl-CoA + 2,3,4,5-Tetrahydrodipicolinate => CoA + N-Succinyl-2-L-amino-6-oxoheptanedioate in the cytosol. tetrahydrodipicolinate succinylase (EC 2.3.1.117), encoded by 1005506.3.157.peg. MetaNetX MNXR5036.
- 2-Oxoglutarate + N-Succinyl-LL-2,6-diaminoheptanedioate <=> L-glutamate + N-Succinyl-2-L-amino-6-oxoheptanedioate in the cytosol. succinyldiaminopimelate transaminase (EC 2.6.1.17), encoded by 1005506.3.3932_8.peg. MetaNetX MNXR32377.
- 5-Aminopentanoate + 2-Oxoglutarate <=> L-glutamate + 5-Oxopentanoate in the cytosol. 5-aminopentanoate:2-oxoglutarate aminotransferase (EC 2.6.1.48), no gene assigned. MetaNetX MNXR30727.
- H2O + NAD+ + 5-Oxopentanoate <=> Glutarate + 2 H+ + NADH in the cytosol. glutarate-semialdehyde:NAD+ oxidoreductase (EC 1.2.1.20), no gene assigned. MetaNetX MNXR4009.
- ATP + CoA + Glutarate => ADP + glutaryl-CoA(5-) + phosphate in the cytosol. glutaryl-CoA synthetase (EC 6.2.1.6), no gene assigned.
- H2O + N6-Acetyl-LL-2,6-diaminoheptanedioate <=> LL-2,6-Diaminoheptanedioate + Acetate in the cytosol. N-acetyl-L,L-diaminopimelate deacetylase (EC 3.5.1.47), encoded by 1005506.3.4464_17.peg. MetaNetX MNXR6536.
- LL-2,6-Diaminoheptanedioate <=> meso-2,6-Diaminoheptanedioate in the cytosol. diaminopimelate epimerase (EC 5.1.1.7), encoded by BC11_RS03390. MetaNetX MNXR1432.
- meso-2,6-Diaminoheptanedioate + H+ => CO2 + L-lysine in the cytosol. diaminopimelate decarboxylase (EC 4.1.1.20), encoded by 1005506.3.2751_21.peg. MetaNetX MNXR1430.
- L-lysine <=> (3S)-3,6-Diaminohexanoate in the cytosol. Lysine 2,3-aminomutase (EC 5.4.3.2), encoded by BC11_RS01625. MetaNetX MNXR3345.
- H+ + L-lysine => 1,5-Diaminopentane + CO2 in the cytosol. lysine decarboxylase (EC 4.1.1.18), encoded by BC11_RS01700 or BC11_RS23855. MetaNetX MNXR3346.
- 1,5-Diaminopentane + 2-Oxoglutarate => L-glutamate + H2O + H+ + Piperideine in the cytosol. Cadaverine aminotranferase, no gene assigned.
- 2 H2O + NAD+ + Piperideine => 5-Aminopentanoate + H+ + NADH in the cytosol. Piperideine dehydrogenase (EC 1.5.1), no gene assigned.
- H2O + N-Succinyl-LL-2,6-diaminoheptanedioate => LL-2,6-Diaminoheptanedioate + Succinate in the cytosol. succinyl-diaminopimelate desuccinylase (EC 3.5.1.18), encoded by 1005506.3.3056.peg. MetaNetX MNXR4792.